A KEGG organism pathway
Organism: Leclercia sp. Colony189 (Prokaryotes > Bacteria > Enterobacteria > Leclercia)
Projected from a reference pathway through KEGG orthologs, so not all of it need apply to this organism.

[Reactions]
  L-Aspartate => L-Asparagine. ATP + L-Aspartate + Ammonia <=> AMP + Diphosphate + L-Asparagine (R00483, EC 6.3.1.1). Catalysed by aspartate--ammonia ligase: asnA (GNG29_22945).
  L-Asparagine => L-Aspartate. L-Asparagine + H2O <=> L-Aspartate + Ammonia (R00485, EC 3.5.1.1). Catalysed by L-asparaginase: ansA (GNG29_09325); L-asparaginase / beta-aspartyl-peptidase: iaaA (GNG29_07145).
  3-Cyano-L-alanine => gamma-Glutamyl-beta-cyanoalanine. 3-Cyano-L-alanine + L-Glutamate <=> gamma-Glutamyl-beta-cyanoalanine + H2O (R03970, EC 2.3.2.2). Catalysed by gamma-glutamyltranspeptidase / glutathione hydrolase: GNG29_21420.
  3-Aminopropiononitrile => gamma-Glutamyl-beta-aminopropiononitrile. 3-Aminopropiononitrile + L-Glutamate <=> gamma-Glutamyl-beta-aminopropiononitrile + H2O (R03971, EC 2.3.2.2). Catalysed by gamma-glutamyltranspeptidase / glutathione hydrolase: GNG29_21420.
  Dhurrin => (S)-4-Hydroxymandelonitrile. Dhurrin + H2O <=> (S)-4-Hydroxymandelonitrile + beta-D-Glucose (R10035, EC 3.2.1.21). Catalysed by beta-glucosidase: bglX (GNG29_15245).
  Glycine <=> L-Serine. 5,10-Methylenetetrahydrofolate + Glycine + H2O <=> Tetrahydrofolate + L-Serine (R00945, EC 2.1.2.1). Catalysed by glycine hydroxymethyltransferase: GNG29_16795.
  Prunasin => Mandelonitrile. Prunasin + H2O <=> Mandelonitrile + D-Glucose (R02558, EC 3.2.1.21). Catalysed by beta-glucosidase: bglX.
  Amygdalin => Prunasin. Prunasin + D-Glucose <=> Amygdalin + H2O (R02985, EC 3.2.1.21). Catalysed by beta-glucosidase: bglX.
  Lotaustralin => (2R)-2-Hydroxy-2-methylbutanenitrile. Lotaustralin + H2O <=> (2R)-2-Hydroxy-2-methylbutanenitrile + beta-D-Glucose (R10039, EC 3.2.1.21). Catalysed by beta-glucosidase: bglX.
  Linamarin => Acetone cyanohydrin. Linamarin + H2O <=> Acetone cyanohydrin + beta-D-Glucose (R10040, EC 3.2.1.21). Catalysed by beta-glucosidase: bglX.

The pathway described above: Cyanoamino acid metabolism - Leclercia sp. Colony189
KEGG pathway ler00460
Class: Metabolism > Metabolism of other amino acids
